Path2Models BMID000000140661: Pyrimidine metabolism
Organism: Acinetobacter baumannii (strain SDF)
56 reactions and 69 genes.
The model assigns no subsystems; reactions are grouped by the KEGG pathway of their KEGG reaction, so a group may be only a fragment of its pathway. Arrows are two-way because the pipeline did not curate directions.

- UDP + ADP <=> ATP + UMP(2-) in the intracellular. ATP:UMP phosphotransferase (EC 2.7.4.14, 2.7.4.22, 2.7.4.25, 2.7.4.4), encoded by ABSDF1680 or ABSDF1737 or MetaCyc_GCL9_3509_MONOMER or MetaCyc_GCL9_2958_MONOMER. KEGG R00158.
- uracil + 5-phosphoribosyl diphosphate <=> diphosphate(3-) + UMP(2-) in the intracellular. UMP:diphosphate phospho-alpha-D-ribosyltransferase (EC 2.4.2.9), encoded by ABSDF2701 or MetaCyc_GCL9_3744_MONOMER. KEGG R00966.
- orotate + 5-phosphoribosyl diphosphate <=> diphosphate(3-) + orotidine 5'-phosphate(3-) in the intracellular. Orotidine-5'-phosphate:diphosphate phospho-alpha-D-ribosyl-transferase (EC 2.4.2.10), encoded by ABSDF3480 or MetaCyc_GCL9_3506_MONOMER. KEGG R01870.
- H(+) + orotidine 5'-phosphate(3-) <=> CO(2) + UMP(2-) in the intracellular. orotidine-5'-phosphate carboxy-lyase (UMP-forming) (EC 4.1.1.23), encoded by ABSDF1741 or MetaCyc_GCL9_3507_MONOMER. KEGG R00965.
- H2O + UMP(2-) <=> uridine + phosphate in the intracellular. Uridine 5'-monophosphate phosphohydrolase (EC 3.1.3.1, 3.1.3.2, 3.1.3.25, 3.1.3.31, 3.1.3.5, 3.1.4.16), encoded by ABSDF1130 or ABSDF1976. KEGG R00963.
- uridine + phosphate <=> uracil + alpha-D-ribose 1-phosphate(2-) in the intracellular. Uridine:phosphate alpha-D-ribosyltransferase (EC 2.4.2.2, 2.4.2.3), no gene assigned. KEGG R01876.
- H(+) + (Z)-3-ureidoacrylate peracid + flavin mononucleotide <=> uracil + FMNH2 + dioxygen in the intracellular. uracil,FMNH2:oxygen oxidoreductase (uracil hydroxylating, ring-opening) (EC 1.14.99.46), encoded by ABSDF2727. KEGG R09936.
- H(+) + H2O + cytosine <=> NH4(+) + uracil in the intracellular. Cytosine aminohydrolase (EC 3.5.4.1), no gene assigned. KEGG R00974.
- H(+) + H2O + CTP(3-) <=> UTP (3-) + NH4(+) in the intracellular. CTP aminohydrolase (EC 3.5.4.13), encoded by ABSDF2679. KEGG R00568.
- 2 H(+) + CTP(3-) + ADP + phosphate <=> UTP (3-) + NH4(+) + ATP in the intracellular. UTP:ammonia ligase (ADP-forming) (EC 6.3.4.2), encoded by ABSDF2034. KEGG R00571.
- H(+) + H2O + dCTP(3-) <=> NH4(+) + dUTP(3-) in the intracellular. dCTP aminohydrolase (EC 3.5.4.13, 3.5.4.14), encoded by ABSDF2679 or MetaCyc_GCL9_3008_MONOMER. KEGG R02325.
- H2O + dUTP(3-) <=> H(+) + diphosphate(3-) + dUMP in the intracellular. dUTP nucleotidohydrolase (EC 3.6.1.19, 3.6.1.23), encoded by ABSDF2550 or ABSDF3036 or MetaCyc_GCL9_3033_MONOMER. KEGG R02100.
- dUDP + ADP <=> dUMP + ATP in the intracellular. ATP:dUMP phosphotransferase (EC 2.7.4.14, 2.7.4.22, 2.7.4.25, 2.7.4.4, 2.7.4.9, 2.7.4.-), encoded by ABSDF0943. KEGG R02098.
- (6R)-5,10-methylenetetrahydrofolate + dUMP <=> dTMP + dihydrofolate(2-) in the intracellular. 5,10-Methylenetetrahydrofolate:dUMP C-methyltransferase (EC 2.1.1.45), encoded by ABSDF3052 or ABSDF3326 or MetaCyc_GCL9_2636_MONOMER or MetaCyc_GCL9_3695_MONOMER. KEGG R02101.
- dTDP + ADP <=> dTMP + ATP in the intracellular. ATP:dTMP phosphotransferase (EC 2.7.4.12, 2.7.4.9), encoded by ABSDF0943 or MetaCyc_GCL9_3700_MONOMER. KEGG R02094.
- H2O + dTMP <=> thymidine + phosphate in the intracellular. Thymidylate 5'-phosphohydrolase (EC 3.1.3.35, 3.1.3.5), encoded by ABSDF1130 or ABSDF1976. KEGG R01569.
- thymidine + phosphate <=> thymine + 2-deoxy-alpha-D-ribose 1-phosphate(2-) in the intracellular. thymidine:phosphate deoxy-alpha-D-ribosyltransferase (EC 2.4.2.2, 2.4.2.4), no gene assigned. KEGG R01570.
- H(+) + dTMP + ADP <=> ATP + thymidine in the intracellular. ATP:thymidine 5'-phosphotransferase (EC 2.7.1.21), no gene assigned. KEGG R01567.
- diphosphate(3-) + A 3'-phosphopolynucleotide <=> UTP (3-) + A 3'-phosphopolynucleotide in the intracellular. UTP:RNA uridylyltransferase (EC 2.7.7.48, 2.7.7.52, 2.7.7.6), encoded by ABSDF0321 or ABSDF0448 or ABSDF3242 or ABSDF3243. KEGG R00443.
- UDP + A 3'-phosphopolynucleotide <=> A 3'-phosphopolynucleotide + phosphate in the intracellular. polyribonucleotide:phosphate uridylyltransferase (EC 2.7.7.8), encoded by ABSDF3154. KEGG R00438.
- A 3'-phosphopolynucleotide + CTP(3-) <=> diphosphate(3-) + A 3'-phosphopolynucleotide in the intracellular. CTP:RNA cytidylyltransferase (DNA-directed) (EC 2.7.7.48, 2.7.7.6), encoded by ABSDF0321 or ABSDF0448 or ABSDF3242 or ABSDF3243. KEGG R00442.
- CDP + A 3'-phosphopolynucleotide <=> A 3'-phosphopolynucleotide + phosphate in the intracellular. polyribonucleotide:phosphate cytidylyltransferase (EC 2.7.7.8), encoded by ABSDF3154. KEGG R00440.
- diphosphate(3-) + DNA <=> dCTP(3-) + DNA in the intracellular. Deoxycytidine triphosphate:DNA deoxynucleotidyltransferase (DNA-directed) (EC 2.7.7.7), encoded by ABSDF0002 or ABSDF1361 or ABSDF1559 or ABSDF1725 or ABSDF2208 or ABSDF2897 or ABSDF2982 or ABSDF3309. KEGG R00377.
- H(+) + ATP + dCDP <=> dCTP(3-) + ADP in the intracellular. ATP:dCDP phosphotransferase (EC 2.7.4.6), encoded by ABSDF3006 or MetaCyc_GCL9_3346_MONOMER. KEGG R02326.
- diphosphate(3-) + DNA <=> dTTP(3-) + DNA in the intracellular. deoxythymidine triphosphate:DNA deoxynucleotidyltransferase (DNA-directed) (EC 2.7.7.7), encoded by ABSDF0002 or ABSDF1361 or ABSDF1559 or ABSDF1725 or ABSDF2208 or ABSDF2897 or ABSDF2982 or ABSDF3309. KEGG R00378.
- H(+) + dTDP + ATP <=> dTTP(3-) + ADP in the intracellular. ATP:dTDP phosphotransferase (EC 2.7.4.6), encoded by ABSDF3006 or MetaCyc_GCL9_3346_MONOMER. KEGG R02093.
- H(+) + diphosphate(3-) + UMP(2-) <=> UTP (3-) + H2O in the intracellular. Uridine triphosphate pyrophosphohydrolase (EC 3.1.3.31, 3.1.4.1, 3.6.1.19, 3.6.1.23, 3.6.1.8, 3.6.1.9), encoded by ABSDF3036. KEGG R00662.
- H(+) + UDP + ATP <=> UTP (3-) + ADP in the intracellular. ATP:UDP phosphotransferase (EC 2.7.4.6), encoded by ABSDF3006 or MetaCyc_GCL9_3346_MONOMER. KEGG R00156.
- 2 H(+) + CTP(3-) + ADP + L-glutamate + phosphate <=> UTP (3-) + H2O + ATP + L-glutamine zwitterion in the intracellular. UTP:L-glutamine amido-ligase (ADP-forming) (EC 6.3.4.2), encoded by ABSDF2034 or MetaCyc_GCL9_3508_MONOMER. KEGG R00573.
- H2O + 2 ATP + L-glutamine zwitterion + bicarbonate <=> 2 H(+) + carbamoyl phosphate(2-) + 2 ADP + L-glutamate + phosphate in the intracellular. hydrogen-carbonate:L-glutamine amido-ligase (ADP-forming, carbamate-phosphorylating) (EC 6.3.5.5), encoded by ABSDF0789 or ABSDF0790 or MetaCyc_GCL9_2939_MONOMER or MetaCyc_GCL9_2940_MONOMER. KEGG R00575.
- H(+) + N-carbamoyl-L-aspartate(2-) + phosphate <=> carbamoyl phosphate(2-) + L-aspartate(1-) in the intracellular. carbamoyl-phosphate:L-aspartate carbamoyltransferase (EC 2.1.3.2), encoded by ABSDF1477 or MetaCyc_GCL9_3503_MONOMER. KEGG R01397.
- H(+) + H(+) + UDP + phosphate <=> UTP (3-) + H2O in the intracellular. UTP phosphohydrolase (EC 3.1.3.31, 3.1.3.8, 3.6.1.15, 3.6.1.28, 3.6.1.3, 3.6.1.39, 3.6.1.5, 3.6.1.6, 3.6.1.9, 3.6.3.44, 3.6.4.1, 3.6.4.12, 3.6.4.13, 3.6.4.2, 3.6.4.8, 3.6.4.9), encoded by MetaCyc_GCL9_3191_MONOMER. KEGG R00159.
- H(+) + ATP + dUDP <=> dUTP(3-) + ADP in the intracellular. ATP:dUDP phosphotransferase (EC 2.7.4.6), encoded by ABSDF3006 or MetaCyc_GCL9_3346_MONOMER. KEGG R02331.
- H(+) + H2O + cytidine <=> NH4(+) + uridine in the intracellular. Cytidine aminohydrolase (EC 3.5.4.5), no gene assigned. KEGG R01878.
- H(+) + ADP + UMP(2-) <=> uridine + ATP in the intracellular. ATP:uridine 5'-phosphotransferase (EC 2.7.1.48), no gene assigned. KEGG R00964.
- H(+) + uridine + GTP <=> H(+) + GDP(2-) + UMP(2-) in the intracellular. GTP:uridine 5'-phosphotransferase (EC 2.7.1.48), no gene assigned. KEGG R00968.
- H(+) + cytidine + GTP <=> H(+) + GDP(2-) + CMP in the intracellular. GTP:cytidine 5'-phosphotransferase (EC 2.7.1.-, 2.7.1.48), no gene assigned. KEGG R00517.
- UDP + H2O <=> H(+) + UMP(2-) + phosphate in the intracellular. UDP phosphohydrolase (EC 3.1.3.31, 3.6.1.15, 3.6.1.22, 3.6.1.42, 3.6.1.5, 3.6.1.6, 3.6.1.9, 3.6.4.9), no gene assigned. KEGG R00155.
- H2O + pseudouridine 5'-phosphate(2-) <=> uracil + D-ribose 5-phosphate in the intracellular. uracil hydro-lyase (adding D-ribose 5-phosphate;pseudouridine-5'-phosphate-forming) (EC 3.2.-.-, 4.2.1.70), encoded by MetaCyc_GCL9_917_MONOMER or MetaCyc_GCL9_1332_MONOMER or MetaCyc_GCL9_1703_MONOMER or MetaCyc_GCL9_2315_MONOMER or MetaCyc_GCL9_3542_MONOMER or MetaCyc_GCL9_3543_MONOMER or MetaCyc_GCL9_3544_MONOMER or MetaCyc_GCL9_3623_MONOMER or MetaCyc_GCL9_3724_MONOMER or MetaCyc_GCL9_3725_MONOMER. KEGG R01055.
- orotate + succinate(2-) <=> (S)-dihydroorotate + fumarate(2-) in the intracellular. (S)-dihydroorotate:fumarate oxidoreductase (EC 1.3.98.1), encoded by ABSDF1275 or MetaCyc_GCL9_3505_MONOMER. KEGG R01867.
- H2O + (S)-dihydroorotate <=> H(+) + N-carbamoyl-L-aspartate(2-) in the intracellular. (S)-dihydroorotate amidohydrolase (EC 3.5.2.3), encoded by ABSDF1373 or ABSDF1478 or MetaCyc_GCL9_3504_MONOMER. KEGG R01993.
- orotate + a quinol <=> a quinone + (S)-dihydroorotate in the intracellular. (S)-dihydroorotate:quinone oxidoreductase (EC 1.3.5.2), encoded by ABSDF1275. KEGG R01868.
- H(+) + NADH(2-) + orotate <=> (S)-dihydroorotate + NAD(+) in the intracellular. (S)-dihydroorotate:NAD+ oxidoreductase (EC 1.3.1.14, 1.3.3.2, 1.3.99.11), encoded by ABSDF1275. KEGG R01869.
- H2O + CMP <=> cytidine + phosphate in the intracellular. Cytidine-5'-monophosphate phosphohydrolase (EC 3.1.3.1, 3.1.3.2, 3.1.3.5), encoded by ABSDF1130 or ABSDF1976. KEGG R00511.
- H(+) + CMP + ADP <=> ATP + cytidine in the intracellular. ATP:cytidine 5'-phosphotransferase (EC 2.7.1.-, 2.7.1.48, 2.7.1.76), no gene assigned. KEGG R00513.
- H(+) + pseudouridine 5'-phosphate(2-) + ADP <=> ATP + pseudouridine in the intracellular. ATP:pseudouridine 5'-phosphotransferase (EC 2.7.1.83), no gene assigned. KEGG R03315.
- thioredoxin + UDP <=> thioredoxin disulfide + H2O + dUDP in the intracellular. 2'-Deoxyuridine 5'-diphosphate:oxidized-thioredoxin 2'-oxidoreductase (EC 1.17.4.1), encoded by ABSDF2721 or ABSDF2723 or MetaCyc_GCL9_3352_MONOMER or MetaCyc_GCL9_3353_MONOMER. KEGG R02018.
- H(+) + thioredoxin disulfide + NADPH <=> thioredoxin + NADP(+) in the intracellular. NADPH:oxidized-thioredoxin oxidoreductase (EC 1.6.4.5, 1.8.1.9), encoded by ABSDF2561 or MetaCyc_GCL9_3727_MONOMER. KEGG R02016.
- thioredoxin + CDP <=> thioredoxin disulfide + H2O + dCDP in the intracellular. 2'-Deoxycytidine diphosphate:oxidized-thioredoxin 2'-oxidoreductase (EC 1.17.4.1), encoded by ABSDF2721 or ABSDF2723. KEGG R02024.
- dCDP + ADP <=> dCMP(2-) + ATP in the intracellular. ATP:dCMP phosphotransferase (EC 2.7.4.14, 2.7.4.25, 2.7.4.-), encoded by ABSDF1737 or MetaCyc_GCL9_2958_MONOMER. KEGG R01665.
- H2O + dCMP(2-) <=> 2'-deoxycytidine + phosphate in the intracellular. 2'-Deoxycytidine 5'-monophosphate phosphohydrolase (EC 3.1.3.-, 3.1.3.5), encoded by ABSDF1130 or ABSDF1976. KEGG R01664.
- H2O + dCDP <=> H(+) + dCMP(2-) + phosphate in the intracellular. dCDP nucleotidohydrolase (EC 3.6.1.12, 3.6.1.15, 3.6.1.19, 3.6.1.6, 3.6.1.9), encoded by ABSDF1737. KEGG R01667.
- H(+) + CDP + ATP <=> CTP(3-) + ADP in the intracellular. ATP:CDP phosphotransferase (EC 2.7.4.3, 2.7.4.6), encoded by ABSDF3006 or MetaCyc_GCL9_3346_MONOMER. KEGG R00570.
- H2O + CTP(3-) <=> H(+) + CDP + phosphate in the intracellular. CTP phosphohydrolase (EC 3.1.3.2, 3.1.3.8, 3.1.4.16, 3.1.4.37, 3.6.1.15, 3.6.1.28, 3.6.1.3, 3.6.1.5, 3.6.1.6, 3.6.1.9, 3.6.3.44, 3.6.4.1, 3.6.4.12, 3.6.4.13, 3.6.4.2, 3.6.4.8, 3.6.4.9), encoded by MetaCyc_GCL9_3191_MONOMER. KEGG R00569.
- CDP + ADP <=> ATP + CMP in the intracellular. ATP:CMP phosphotransferase (EC 2.7.4.14, 2.7.4.25, 2.7.4.3), encoded by ABSDF1737 or MetaCyc_GCL9_2958_MONOMER. KEGG R00512.
- H2O + CDP <=> H(+) + CMP + phosphate in the intracellular. CDP phosphohydrolase (EC 3.1.3.2, 3.1.3.31, 3.1.4.16, 3.1.4.37, 3.6.1.15, 3.6.1.5, 3.6.1.6, 3.6.1.9, 3.6.4.9), no gene assigned. KEGG R00514.